Treponema_bryantii_NK4A124_[TrebryNK4A124_FD]-draft (thh32/MiMiC2): glycerol-3-phosphate to fumarate electron transfer
Organism: Treponema bryantii NK4A124
5 reactions and 2 genes.

1. fumarate reductase (rxn08527_c0), EC 1.3.5.4
   Fumarate + Menaquinol 8 => Succinate + Menaquinone 8  (cytosol)
   Genes: scaffold00003_97860_99167

2. succinate dehydrogenase (menaquinol 7:0 proton) (rxn13706_c0), EC 1.3.5.4
   Fumarate [cytosol] + mql7 [extracellular space] <=> Succinate [cytosol] + Menaquinone 7 [extracellular space]
   Genes: scaffold00003_97860_99167

3. fumarate reductase (rxn08528_c0), EC 1.3.5.4
   Fumarate + 2-Demethylmenaquinol 8 => Succinate + 2-Demethylmenaquinone 8  (cytosol)
   Genes: scaffold00003_97860_99167

4. fumarate reductase (rxn10619_c0), EC 1.3.5.4
   Fumarate + Menaquinol6 => Succinate + Menaquinone6  (cytosol)
   Genes: scaffold00003_97944_99185

5. succinate dehydrogenase (methylmenaquinol 7: 0proton) (rxn13707_c0), EC 1.3.5.4
   Fumarate [cytosol] + methymenaquinol 7 [extracellular space] => Succinate [cytosol] + methylmenaquinone 7 [extracellular space]
   Genes: scaffold00003_97860_99167

Genes: scaffold00003_97860_99167, scaffold00003_97944_99185